A KEGG organism pathway
Organism: Xanthomonas citri pv. citri mf20 (Prokaryotes > Bacteria > other Gammaproteobacteria > Xanthomonas)
The steps and any description are KEGG's general ones. This genome's genes are matched to them by orthology.

## Reactions
Feruloyl-CoA => 4-Hydroxy-3-methoxyphenyl-beta-hydroxypropanoyl-CoA. Feruloyl-CoA + H2O <=> 4-Hydroxy-3-methoxyphenyl-beta-hydroxypropanoyl-CoA (R05772, EC 4.1.2.61). Catalysed by feruloyl-CoA hydratase/lyase: J172_01001.
4-Hydroxy-3-methoxyphenyl-beta-hydroxypropanoyl-CoA <=> 4-Hydroxy-3-methoxy-benzaldehyde + Acetyl-CoA (R05773, EC 4.1.2.61). Catalysed by feruloyl-CoA hydratase/lyase: J172_01001.

## Compounds on the reference map, across all species
Acetyl-CoA; Phosphoenolpyruvate; L-Tryptophan; L-Phenylalanine; Malonyl-CoA; Anthranilate; Benzoate; Cholesterol; p-Coumaroyl-CoA; Chorismate; Prephenate; Caffeoyl-CoA; Feruloyl-CoA; trans-Cinnamate; Shikimate; 2-Methylpropanoyl-CoA; Squalene; 4-Hydroxy-3-methoxy-benzaldehyde; Salicylate; (S)-2,3-Epoxysqualene; Caffeate; Ferulate; Ephedrine; Camptothecin; (+)-(1S,2S)-Pseudoephedrine; N-Methylanthranilate; 3-alpha(S)-Strictosidine; (R)-2-Methylimino-1-phenylpropan-1-ol; N-Acetylanthranilate; Cinchonine; Solanidine; Capsaicin; 4-Hydroxy-3-methoxyphenyl-beta-hydroxypropanoyl-CoA; D-Cathine; Cathinone; Euphol; Hopane-29-acetate; Azadirachtin A; Cucurbitacin B; Cucurbitacin C; Cucurbitacin D; Cucurbitacin E; Cucurbitacin I; Acronycine; Dictamnine; Melicopicine; Peganine; Rutacridone; Skimmianine; Solanine; Tomatidine; Tomatine; Cinchonidine; N-Methylanthraniloyl-CoA; 1,3-Dihydroxy-N-methylacridone; Vanillylamine; 4-Hydroxy-2-quinolone; (-)-Norephedrine; Platydesmine; Pumiloside; Strictosamide; Deoxypumiloside; Cinchoninone; Cinchonamine; Corynantheal; Pyruvophenone; 8-Methyl-6-nonenoic acid; Cucurbitadienol; 11-Oxocucurbitadienol; (6E)-8-Methylnon-6-enoyl-CoA; 19-Hydroxycucurbitadienol; 19,25-Dihydroxycucurbitadienol; Deacetylcucurbitacin C; 11-Carbonyl-20beta-hydroxycucurbitadienol; 11-Carbonyl-2beta,20beta-dihydroxycucurbitadienol; 22-Hydroxycholesterol; 22,26-Dihydroxycholesterol; 16alpha,22,26-Trihydroxycholesterol

This pathway is Biosynthesis of various alkaloids - Xanthomonas citri pv. citri mf20.
KEGG pathway xcf00996
Class: Metabolism > Biosynthesis of other secondary metabolites

## Related pathways
Glycolysis / Gluconeogenesis; Phenylalanine, tyrosine and tryptophan biosynthesis
